One subsystem of SRR9205770.asm1 (Gibbons-Lab/2021_microbiome_course_data), a genome-scale metabolic model of an organism or community that the file does not name: 122 reactions and 62 genes.
The model file names no subsystems; reactions are grouped by the subsystem or pathway that their identifiers have in BiGG, VMH, KEGG or MetaCyc, so a group may be only a fragment of its pathway.

1. 3'-nucleotidase (UMP) (periplasm), EC 3.1.3.6
   3 UMP + H2O → Phosphate + Uridine  (periplasm)
   Genes: k141_50_88
   Rhea 27890, 27891; KEGG R01877; MetaNetX MNXR94932

2. 3'-nucleotidase (CMP) (periplasm), EC 3.1.3.6
   3 CMP + H2O → Cytidine + Phosphate  (periplasm)
   Genes: k141_17_154 or k141_50_88
   Rhea 27894, 27895; KEGG R02370; MetaNetX MNXR94934

3. 3'-nucleotidase (AMP) (periplasm), EC 3.1.3.6
   3 AMP + H2O → Adenosine + Phosphate  (periplasm)
   Genes: k141_17_154 or k141_50_88
   Rhea 27898, 27899; KEGG R01562; MetaNetX MNXR94935

4. 3'-nucleotidase (GMP) (periplasm), EC 3.1.3.6
   Guanosine 3 phosphate + H2O → Guanosine + Phosphate  (periplasm)
   Genes: k141_50_88
   Rhea 27862, 27863; KEGG R02148; MetaNetX MNXR94936

5. Adenylate kinase, EC 2.7.4.3
   AMP + ATP ⇌ 2 ADP  (cytosol)
   Genes: k141_70_44
   Rhea 12973, 12974; KEGG R00127; MetaNetX MNXR95450

6. Adentylate kinase (GTP), EC 2.7.4.10, 2.7.4.4
   AMP + GTP ⇌ ADP + GDP  (cytosol)
   Genes: k141_70_44
   Rhea 29863, 29864; MetaNetX MNXR95452

7. Adenylate cyclase, EC 4.6.1.1
   ATP → CAMP + Diphosphate  (cytosol)
   Rhea 15389, 15390; KEGG R00089; MetaNetX MNXR95444

8. 3',5'-cyclic-nucleotide phosphodiesterase, EC 3.1.4.17, 3.1.4.53
   CAMP + H2O → AMP + H+  (cytosol)
   Genes: k141_83_90
   Rhea 25277, 25278; KEGG R00191; MetaNetX MNXR95886

9. ADPribose diphosphatase, EC 3.6.1.13
   ADPribose + H2O → AMP + 2 H+ + Alpha-D-Ribose 5-phosphate  (cytosol)
   Genes: k141_41_51
   MetaNetX MNXR95480

10. AMP nucleosidase, EC 3.2.2.4
   AMP + H2O → Adenine + Alpha-D-Ribose 5-phosphate  (cytosol)
   Genes: k141_105_351
   MetaNetX MNXR95827

11. Adenine phosphoribosyltransferase, EC 2.4.2.7, 2.4.2.8
   Adenine + 5-Phospho-alpha-D-ribose 1-diphosphate → AMP + Diphosphate  (cytosol)
   Genes: k141_114_105 or k141_50_112 or k141_67_215 or k141_70_45
   Rhea 16609, 16610; KEGG R00190; MetaNetX MNXR95482

12. Purine-nucleoside phosphorylase (Adenosine), EC 2.4.2.1
   Adenosine + Phosphate ⇌ Adenine + Alpha-D-Ribose 1-phosphate  (cytosol)
   Genes: k141_76_38 or k141_85_263
   Rhea 27642, 27643; KEGG R01561; MetaNetX MNXR103343

13. Purine-nucleoside phosphorylase (Deoxyadenosine), EC 2.4.2.1
   Deoxyadenosine + Phosphate ⇌ 2-Deoxy-D-ribose 1-phosphate + Adenine  (cytosol)
   Genes: k141_76_38 or k141_85_263
   Rhea 27742, 27743; KEGG R02557; MetaNetX MNXR103344

14. Deoxyuridine phosphorylase, EC 2.4.2.1, 2.4.2.2, 2.4.2.3, 2.4.2.4
   Deoxyuridine + Phosphate ⇌ 2-Deoxy-D-ribose 1-phosphate + Uracil  (cytosol)
   Genes: k141_76_38 or k141_85_263
   Rhea 22824, 22825; KEGG R02484; MetaNetX MNXR97818

15. Purine-nucleoside phosphorylase (Deoxyguanosine), EC 2.4.2.1, 2.4.2.4
   Deoxyguanosine + Phosphate ⇌ 2-Deoxy-D-ribose 1-phosphate + Guanine  (cytosol)
   Genes: k141_76_38 or k141_85_263
   Rhea 27738, 27739; KEGG R01969; MetaNetX MNXR103346

16. Purine-nucleoside phosphorylase (Deoxyinosine), EC 2.4.2.1, 2.4.2.4
   Deoxyinosine + Phosphate ⇌ 2-Deoxy-D-ribose 1-phosphate + Hypoxanthine  (cytosol)
   Genes: k141_76_38 or k141_85_263
   Rhea 27750, 27751; KEGG R02748; MetaNetX MNXR103348

17. Thymidine phosphorylase, EC 2.4.2.2, 2.4.2.4
   Phosphate + Thymidine ⇌ 2-Deoxy-D-ribose 1-phosphate + Thymine  (cytosol)
   Genes: k141_76_38
   Rhea 16037, 16038; KEGG R01570; MetaNetX MNXR104887

18. Hypoxanthine phosphoribosyltransferase (Hypoxanthine), EC 2.4.2.8
   Hypoxanthine + 5-Phospho-alpha-D-ribose 1-diphosphate → IMP + Diphosphate  (cytosol)
   Genes: k141_70_45
   Rhea 17973, 17974; KEGG R01132; MetaNetX MNXR100752

19. 5'-nucleotidase (IMP), EC 3.1.3.5, 3.1.3.99
   H2O + IMP → Inosine + Phosphate  (cytosol)
   Genes: k141_17_154
   Rhea 27718, 27719; KEGG R01126; MetaNetX MNXR102030

20. Purine-nucleoside phosphorylase (Inosine), EC 2.4.2.1, 2.4.2.15
   Inosine + Phosphate ⇌ Hypoxanthine + Alpha-D-Ribose 1-phosphate  (cytosol)
   Genes: k141_76_38 or k141_85_263
   Rhea 27646, 27647; KEGG R01863; MetaNetX MNXR103347

21. Purine-nucleoside phosphorylase (Guanosine), EC 2.4.2.1, 2.4.2.15
   Guanosine + Phosphate ⇌ Guanine + Alpha-D-Ribose 1-phosphate  (cytosol)
   Genes: k141_76_38 or k141_85_263
   Rhea 13233, 13234; KEGG R02147; MetaNetX MNXR103345

22. Guanine deaminase, EC 3.5.4.3
   Guanine + H2O + H+ → Ammonium + Xanthine  (cytosol)
   Genes: k141_114_59
   Rhea 14665, 14666; KEGG R01676; MetaNetX MNXR100464

23. Purine-nucleoside phosphorylase (Xanthosine), EC 2.4.2.-, 2.4.2.1
   Phosphate + Xanthosine ⇌ Alpha-D-Ribose 1-phosphate + Xanthine  (cytosol)
   Genes: k141_76_38
   Rhea 27638, 27639; KEGG R02297; MetaNetX MNXR103349

24. Xanthine phosphoribosyltransferase, EC 2.4.2.22, 2.4.2.8
   5-Phospho-alpha-D-ribose 1-diphosphate + Xanthine → Diphosphate + Xanthosine 5'-phosphate  (cytosol)
   Genes: k141_114_105 or k141_70_45
   Rhea 10800, 10801; KEGG R02142; MetaNetX MNXR105243

25. 5'-nucleotidase (XMP), EC 3.1.3.5
   H2O + Xanthosine 5'-phosphate → Phosphate + Xanthosine  (cytosol)
   Genes: k141_114_135 or k141_17_154
   Rhea 28530, 28531; KEGG R02719; MetaNetX MNXR102029

26. Guanine phosphoribosyltransferase, EC 2.4.2.22, 2.4.2.7, 2.4.2.8
   Guanine + 5-Phospho-alpha-D-ribose 1-diphosphate → GMP + Diphosphate  (cytosol)
   Genes: k141_50_112 or k141_67_215 or k141_70_45
   Rhea 25424, 25425; KEGG R01229; MetaNetX MNXR100409

27. Guanylate kinase (GMP:ATP), EC 2.7.4.8
   ATP + GMP ⇌ ADP + GDP  (cytosol)
   Genes: k141_110_43
   Rhea 20780, 20781; KEGG R00332; MetaNetX MNXR100144

28. 5'-nucleotidase (GMP), EC 3.1.3.5
   GMP + H2O → Guanosine + Phosphate  (cytosol)
   Genes: k141_114_135 or k141_17_154
   Rhea 27714, 27715; KEGG R01227; MetaNetX MNXR100381

29. Dihydrouracil dehydrogenase (NAD), EC 1.3.1.1
   5,6-dihydrouracil + NAD+ ⇌ H+ + NADH + Uracil  (cytosol)
   Genes: k141_107_45
   Rhea 20189, 20190; KEGG R00977; MetaNetX MNXR97816

30. Uracil phosphoribosyltransferase, EC 2.4.2.9
   5-Phospho-alpha-D-ribose 1-diphosphate + Uracil → Diphosphate + UMP  (cytosol)
   Genes: k141_41_79
   Rhea 13017, 13018; KEGG R00966; MetaNetX MNXR105142

31. 5'-nucleotidase (UMP), EC 3.1.3.5
   H2O + UMP → Phosphate + Uridine  (cytosol)
   Genes: k141_114_135 or k141_17_154
   Rhea 29359, 29360; KEGG R00963; MetaNetX MNXR102032

32. Uridine kinase  ATPUridine, EC 2.7.1.213, 2.7.1.48
   ATP + Uridine → ADP + H+ + UMP  (cytosol)
   Genes: k141_85_32 or k141_98_8
   Rhea 16825, 16826; KEGG R00964; MetaNetX MNXR105162

33. UMP kinase, EC 2.7.4.14, 2.7.4.22, 2.7.4.4
   ATP + UMP ⇌ ADP + UDP  (cytosol)
   Genes: k141_101_26 or k141_107_47 or k141_75_28 or (k141_101_26 and k141_75_28)
   Rhea 24400, 24401; KEGG R00158; MetaNetX MNXR105118

34. Uridine kinase (GTP:Uridine), EC 2.7.1.48
   GTP + Uridine → GDP + H+ + UMP  (cytosol)
   Genes: k141_85_32 or k141_98_8
   Rhea 27650, 27651; KEGG R00968; MetaNetX MNXR105163

35. Ap4A synthetase, EC 2.7.7
   2 ATP + H+ → P1,P4-Bis(5'-adenosyl) tetraphosphate + Diphosphate  (cytosol)
   Genes: k141_101_79 or k141_33_28
   Rhea 34935, 34936; MetaNetX MNXR95858

36. Ap4A hydrolase, EC 3.6.1.41
   P1,P4-Bis(5'-adenosyl) tetraphosphate + H2O → 2 ADP + 2 H+  (cytosol)
   Rhea 24252, 24253; KEGG R00125; MetaNetX MNXR95856

37. ATP amine hydrolysis (spontaneous), EC 3.5.4.17, 3.5.4.18
   ATP + H2O + H+ → ITP + Ammonium  (cytosol)
   Genes: none (spontaneous)
   Rhea 13037, 13038; KEGG R00088; MetaNetX MNXR96130

38. Adentylate kinase (ITP)
   AMP + ITP ⇌ ADP + IDP  (cytosol)
   Genes: k141_70_44
   Rhea 29867, 29868; MetaNetX MNXR95453

39. Nucleoside-triphosphatase (ITP), EC 3.6.1.5
   H2O + ITP → H+ + IDP + Phosphate  (cytosol)
   Genes: k141_75_25
   Rhea 28330, 28331; KEGG R00719; MetaNetX MNXR100892

40. Nucleoside triphosphate pyrophosphorylase (itp), EC 3.6.1.-, 3.6.1.8, 3.6.1.9
   H2O + ITP → H+ + IMP + Diphosphate  (cytosol)
   Genes: k141_67_95 or k141_70_87
   Rhea 29399, 29400; KEGG R00720; MetaNetX MNXR102056

41. Cytosine deaminase, EC 3.5.4.1
   Cytosine + H2O + H+ → Ammonium + Uracil  (cytosol)
   Genes: k141_75_37
   Rhea 20605, 20606; KEGG R00974; MetaNetX MNXR96927

42. Cytidylate kinase (CMP), EC 2.7.4.14, 2.7.4.25
   ATP + CMP ⇌ ADP + CDP  (cytosol)
   Genes: k141_101_26 or k141_107_47
   Rhea 11600, 11601; KEGG R00512; MetaNetX MNXR97047

43. Nucleoside-diphosphate kinase (ATP:CDP), EC 2.7.4.6
   ATP + CDP ⇌ ADP + CTP  (cytosol)
   Genes: k141_17_77 or k141_70_44
   Rhea 25237, 25238; KEGG R00570; MetaNetX MNXR101936

44. Nucleoside-triphosphatase (CTP), EC 3.6.1.15, 3.6.1.5
   CTP + H2O → CDP + H+ + Phosphate  (cytosol)
   Genes: k141_75_25
   Rhea 29387, 29388; KEGG R00569; MetaNetX MNXR102045

45. Pyruvate kinase(4), EC 2.7.1.40
   CDP + H+ + Phosphoenolpyruvate → CTP + Pyruvate  (cytosol)
   Genes: k141_41_21
   KEGG R00572; MetaNetX MNXR103373

46. Nucleoside triphosphate pyrophosphorylase (ctp), EC 3.6.1.65, 3.6.1.8, 3.6.1.9
   CTP + H2O → CMP + H+ + Diphosphate  (cytosol)
   Genes: k141_17_126 or k141_70_87
   Rhea 27762, 27763; KEGG R00515; MetaNetX MNXR102053

47. Ribonucleoside triphosphate reductase  CTP, EC 1.17.4.2
   CTP + Reduced thioredoxin → DCTP + H2O + Oxidized thioredoxin  (cytosol)
   Genes: k141_110_19 or k141_75_42
   KEGG R02022; MetaNetX MNXR104076

48. DCTP deaminase, EC 3.5.4.13
   DCTP + H2O + H+ → DUTP + Ammonium  (cytosol)
   Genes: k141_61_15
   Rhea 22680, 22681; KEGG R02325; MetaNetX MNXR97201

49. DUTP diphosphatase, EC 3.6.1.-, 3.6.1.23, 3.6.1.9
   DUTP + H2O → DUMP + H+ + Diphosphate  (cytosol)
   Genes: k141_67_413 or k141_70_87
   Rhea 10248, 10249; KEGG R02100; MetaNetX MNXR97822

50. 5'-nucleotidase (dUMP), EC 3.1.3.5, 3.1.3.89
   DUMP + H2O → Deoxyuridine + Phosphate  (cytosol)
   Genes: k141_114_135 or k141_17_154
   Rhea 29355, 29356; KEGG R02102; MetaNetX MNXR102028

51. Deoxyuridine kinase (ATP:Deoxyuridine), EC 2.7.1.145, 2.7.1.21
   ATP + Deoxyuridine → ADP + DUMP + H+  (cytosol)
   Genes: k141_75_2
   Rhea 28206, 28207; KEGG R02099; MetaNetX MNXR97817

52. Thymidylate synthase, EC 2.1.1.45
   DUMP + 5,10-Methylenetetrahydrofolate → 7,8-Dihydrofolate + DTMP  (cytosol)
   Genes: k141_101_12
   Rhea 12104, 12105; KEGG R02101; MetaNetX MNXR104889

53. DTMP kinase, EC 2.7.4.12, 2.7.4.13, 2.7.4.9
   ATP + DTMP ⇌ ADP + DTDP  (cytosol)
   Rhea 13517, 13518; KEGG R02094; MetaNetX MNXR97804

54. Nucleoside-diphosphate kinase (ATP:dTDP), EC 2.7.4.6
   ATP + DTDP ⇌ ADP + DTTP  (cytosol)
   Genes: k141_17_77 or k141_70_44
   Rhea 27682, 27683; KEGG R02093; MetaNetX MNXR101937

55. Nucleoside triphosphate pyrophosphorylase (dttp), EC 3.6.1.19, 3.6.1.9
   DTTP + H2O → DTMP + H+ + Diphosphate  (cytosol)
   Genes: k141_63_16 or k141_70_87
   Rhea 28534, 28535; KEGG R11323; MetaNetX MNXR97809

56. 5'-nucleotidase (dTMP), EC 3.1.3.35, 3.1.3.5, 3.1.3.89
   DTMP + H2O → Phosphate + Thymidine  (cytosol)
   Genes: k141_114_135 or k141_17_154
   Rhea 11080, 11081; KEGG R01569; MetaNetX MNXR102035

57. Thymidine kinase (ATP:thymidine), EC 2.7.1.145, 2.7.1.21
   ATP + Thymidine → ADP + DTMP + H+  (cytosol)
   Genes: k141_75_2
   Rhea 19129, 19130; KEGG R01567; MetaNetX MNXR104885

58. Uridylate kinase (dUMP), EC 2.7.4.13, 2.7.4.4, 2.7.4.9
   ATP + DUMP ⇌ ADP + DUDP  (cytosol)
   Genes: k141_101_26 or k141_75_28
   Rhea 30655, 30656; KEGG R02098; MetaNetX MNXR105160

59. Nucleoside-diphosphate kinase (ATP:dUDP), EC 2.7.4.6
   ATP + DUDP ⇌ ADP + DUTP  (cytosol)
   Genes: k141_17_77 or k141_70_44
   Rhea 28582, 28583; KEGG R02331; MetaNetX MNXR101938

60. Nucleoside-diphosphate kinase (ATP:dCDP), EC 2.7.4.6
   ATP + DCDP ⇌ ADP + DCTP  (cytosol)
   Genes: k141_17_77 or k141_70_44
   Rhea 27678, 27679; KEGG R02326; MetaNetX MNXR101939

61. Nucleoside triphosphate pyrophosphorylase (dctp), EC 3.6.1.12, 3.6.1.65, 3.6.1.9
   DCTP + H2O → DCMP + H+ + Diphosphate  (cytosol)
   Genes: k141_17_126 or k141_70_87
   Rhea 22636, 22637; KEGG R01668; MetaNetX MNXR97203

62. Cytidylate kinase (dCMP), EC 2.7.4.13, 2.7.4.14, 2.7.4.25
   ATP + DCMP ⇌ ADP + DCDP  (cytosol)
   Genes: k141_101_26
   Rhea 25094, 25095; KEGG R01665; MetaNetX MNXR97053

63. 5'-nucleotidase (dCMP), EC 3.1.3.5, 3.1.3.89
   DCMP + H2O → Deoxycytidine + Phosphate  (cytosol)
   Genes: k141_114_135 or k141_17_154
   Rhea 29363, 29364; KEGG R01664; MetaNetX MNXR102033

64. Deoxycytidine deaminase, EC 3.5.4.5
   Deoxycytidine + H2O + H+ → Deoxyuridine + Ammonium  (cytosol)
   Genes: k141_61_15 or k141_82_10
   Rhea 13433, 13434; KEGG R02485; MetaNetX MNXR97207

65. Ribonucleoside-triphosphate reductase (CTP) (flavodoxin)
   CTP + Flavodoxin (reduced) - obsolete → DCTP + Flavodoxin (oxidized) - obsolete + H2O  (cytosol)
   Genes: (k141_110_19 and k141_114_54) or (k141_110_19 and k141_24_38) or (k141_110_19 and k141_110_20 and k141_114_54) or (k141_110_19 and k141_110_20 and k141_24_38)
   MetaNetX MNXR104077

66. Ribonucleoside-diphosphate reductase (CDP), EC 1.17.4.1
   CDP + Reduced thioredoxin → DCDP + H2O + Oxidized thioredoxin  (cytosol)
   Genes: k141_111_41 or k141_11_12 or k141_56_29 or k141_75_42 or k141_75_95
   KEGG R02024; MetaNetX MNXR104064

67. Diguanylate cyclase
   2 GTP → Cyclic diguanosine monophosphate + 2 Diphosphate  (cytosol)
   Genes: k141_20_4 or k141_24_46 or k141_29_64 or k141_29_8 or k141_71_36
   MetaNetX MNXR97353

68. GTP diphosphohydrolase, EC 3.6.1.5
   GTP + 2 H2O → GMP + 2 H+ + 2 Phosphate  (cytosol)
   Genes: k141_17_149
   MetaNetX MNXR100458

69. GTP amine hydrolysis (spontaneous)
   GTP + H2O + H+ → Ammonium + XTP  (cytosol)
   Genes: none (spontaneous)
   MetaNetX MNXR100459

70. Nucleoside triphosphate pyrophosphorylase (xtp), EC 3.6.1.-, 3.6.1.66
   H2O + XTP → H+ + Diphosphate + Xanthosine 5'-phosphate  (cytosol)
   Genes: k141_67_95 or k141_70_87
   Rhea 28610, 28611; KEGG R02720; MetaNetX MNXR102051

71. Guanylate cyclase, EC 4.6.1.1, 4.6.1.2
   GTP → 3',5'-Cyclic GMP + Diphosphate  (cytosol)
   Genes: k141_24_46
   Rhea 13665, 13666; KEGG R00434; MetaNetX MNXR100463

72. 3',5'-cyclic-nucleotide phosphodiesterase, EC 3.1.4.17, 3.1.4.35
   3',5'-Cyclic GMP + H2O → GMP + H+  (cytosol)
   Genes: k141_83_90
   Rhea 16957, 16958; KEGG R01234; MetaNetX MNXR100078

73. Linear diguanylate phosphodiesterase
   5-Phosphoguanylyl(3->5)guanosine + H2O → 2 GMP + H+  (cytosol)
   MetaNetX MNXR101036

74. Nucleoside-diphosphate kinase (ATP:GDP), EC 2.7.4.6
   ATP + GDP ⇌ ADP + GTP  (cytosol)
   Genes: k141_17_77 or k141_70_44
   Rhea 27686, 27687; KEGG R00330; MetaNetX MNXR96119

75. Nucleoside-diphosphate kinase (ATP:UDP), EC 2.7.4.6
   ATP + UDP ⇌ ADP + UTP  (cytosol)
   Genes: k141_17_77 or k141_70_44
   Rhea 25098, 25099; KEGG R00156; MetaNetX MNXR101935

76. Nucleoside triphosphate pyrophosphorylase (utp), EC 3.6.1.8, 3.6.1.9
   H2O + UTP → H+ + Diphosphate + UMP  (cytosol)
   Genes: k141_63_16 or k141_70_87
   Rhea 29395, 29396; KEGG R00662; MetaNetX MNXR102055

77. Ribonucleoside triphosphate reductase  UTP, EC 1.17.4.2
   Reduced thioredoxin + UTP → DUTP + H2O + Oxidized thioredoxin  (cytosol)
   Genes: k141_110_19 or k141_75_42
   KEGG R02023; MetaNetX MNXR104079

78. Ribonucleoside-triphosphate reductase (UTP) (flavodoxin)
   Flavodoxin (reduced) - obsolete + UTP → DUTP + Flavodoxin (oxidized) - obsolete + H2O  (cytosol)
   Genes: (k141_110_19 and k141_114_54) or (k141_110_19 and k141_24_38) or (k141_110_19 and k141_110_20 and k141_114_54) or (k141_110_19 and k141_110_20 and k141_24_38)
   MetaNetX MNXR104080

79. Nicotinate-nucleotide adenylyltransferase, EC 2.7.7.1, 2.7.7.18
   ATP + H+ + Nicotinate D-ribonucleotide ⇌ Deamino-NAD+ + Diphosphate  (cytosol)
   Genes: k141_110_44
   Rhea 22860, 22861; KEGG R03005; MetaNetX MNXR101978

80. 5'-nucleotidase (XMP), EC 3.1.3.5
   H2O + Xanthosine 5'-phosphate → Phosphate + Xanthosine  (periplasm)
   Genes: k141_97_21
   Rhea 28530, 28531; KEGG R02719; MetaNetX MNXR102029

81. 5'-nucleotidase (IMP), EC 3.1.3.5, 3.1.3.99
   H2O + IMP → Inosine + Phosphate  (periplasm)
   Genes: k141_97_21
   Rhea 27718, 27719; KEGG R01126; MetaNetX MNXR102030

82. 5'-nucleotidase (dIMP) (periplasm)
   DIMP C10H12N4O7P + H2O → Deoxyinosine + Phosphate  (periplasm)
   Genes: k141_97_21
   Rhea 29383, 29384; MetaNetX MNXR102031

83. 5'-nucleotidase (dUMP), EC 3.1.3.5, 3.1.3.89
   DUMP + H2O → Deoxyuridine + Phosphate  (periplasm)
   Genes: k141_97_21
   Rhea 29355, 29356; KEGG R02102; MetaNetX MNXR102028

84. 5'-nucleotidase (UMP), EC 3.1.3.5
   H2O + UMP → Phosphate + Uridine  (periplasm)
   Genes: k141_50_88 or k141_97_21
   Rhea 29359, 29360; KEGG R00963; MetaNetX MNXR102032

85. 5'-nucleotidase (dCMP), EC 3.1.3.5, 3.1.3.89
   DCMP + H2O → Deoxycytidine + Phosphate  (periplasm)
   Genes: k141_97_21
   Rhea 29363, 29364; KEGG R01664; MetaNetX MNXR102033

86. 5'-nucleotidase (CMP), EC 3.1.3.5, 3.1.3.91
   CMP + H2O → Cytidine + Phosphate  (cytosol)
   Genes: k141_114_135 or k141_17_154
   Rhea 29367, 29368; KEGG R00511; MetaNetX MNXR102034

87. Cytidine deaminase, EC 3.5.4.5
   Cytidine + H2O + H+ → Ammonium + Uridine  (cytosol)
   Genes: k141_82_10
   Rhea 16069, 16070; KEGG R01878; MetaNetX MNXR97039

88. ATP:cytidine 5'-phosphotransferase, EC 2.7.1.213, 2.7.1.48
   ATP + Cytidine → ADP + CMP + H+  (cytosol)
   Genes: k141_85_32 or k141_98_8
   Rhea 24674, 24675; KEGG R00513; MetaNetX MNXR97041

89. Cytidine kinase (GTP), EC 2.7.1.213, 2.7.1.48
   Cytidine + GTP → CMP + GDP + H+  (cytosol)
   Genes: k141_85_32 or k141_98_8
   Rhea 28162, 28163; KEGG R00517; MetaNetX MNXR97042

90. 5'-nucleotidase (dTMP), EC 3.1.3.35, 3.1.3.5, 3.1.3.89
   DTMP + H2O → Phosphate + Thymidine  (periplasm)
   Genes: k141_97_21
   Rhea 11080, 11081; KEGG R01569; MetaNetX MNXR102035

91. 5'-nucleotidase (dAMP), EC 3.1.3.5, 3.1.3.89
   DAMP + H2O → Deoxyadenosine + Phosphate  (periplasm)
   Genes: k141_97_21
   Rhea 29371, 29372; KEGG R02088; MetaNetX MNXR102036

92. 5'-nucleotidase (AMP), EC 3.1.3.5
   AMP + H2O → Adenosine + Phosphate  (cytosol)
   Genes: k141_114_135 or k141_17_154
   Rhea 29375, 29376; KEGG R00183; MetaNetX MNXR102037

93. Adenosine deaminase, EC 3.5.4.4
   Adenosine + H2O + H+ → Inosine + Ammonium  (cytosol)
   Genes: k141_75_37
   Rhea 24408, 24409; KEGG R01560; MetaNetX MNXR95432

94. Adenosine kinase, EC 2.7.1.20, 2.7.1.74
   Adenosine + ATP → ADP + AMP + H+  (cytosol)
   Genes: k141_41_70 or k141_70_44
   Rhea 20824, 20825; KEGG R00185; MetaNetX MNXR95456

95. 5'-nucleotidase (dGMP), EC 3.1.3.5, 3.1.3.89
   DGMP + H2O → Deoxyguanosine + Phosphate  (periplasm)
   Genes: k141_97_21
   Rhea 29379, 29380; KEGG R01968; MetaNetX MNXR102038

96. Nucleoside-triphosphatase (GTP), EC 3.6.1.15, 3.6.1.5, 3.6.5.1, 3.6.5.2, 3.6.5.3, 3.6.5.4, 3.6.5.5, 3.6.5.6
   GTP + H2O → GDP + H+ + Phosphate  (cytosol)
   Genes: k141_104_40 or k141_23_1 or k141_67_348 or k141_75_18 or k141_75_25 or (k141_104_28 and k141_104_40 and k141_67_95 and k141_75_74)
   Rhea 19669, 19670; KEGG R00335; MetaNetX MNXR102043

97. Nucleoside triphosphate pyrophosphorylase (gtp), EC 3.6.1.-, 3.6.1.8, 3.6.1.9
   GTP + H2O → GMP + H+ + Diphosphate  (cytosol)
   Genes: k141_41_51 or k141_70_87
   Rhea 29391, 29392; KEGG R00426; MetaNetX MNXR102052

98. Nucleoside triphosphate pyrophosphorylase (atp), EC 3.6.1.8, 3.6.1.9
   ATP + H2O → AMP + H+ + Diphosphate  (cytosol)
   Genes: k141_70_87
   Rhea 14245, 14246; KEGG R00087; MetaNetX MNXR102054

99. Nucleoside triphosphate tripolyhydrolase
   GTP + H2O → Guanosine + Inorganic triphosphate  (cytosol)
   Genes: k141_67_412
   Rhea 30559, 30560; MetaNetX MNXR102058

100. Pyruvate kinase(2), EC 2.7.1.40
   H+ + Phosphoenolpyruvate + UDP → Pyruvate + UTP  (cytosol)
   Genes: k141_41_21
   KEGG R00659; MetaNetX MNXR103372

101. Pyruvate kinase(3), EC 2.7.1.40
   GDP + H+ + Phosphoenolpyruvate → GTP + Pyruvate  (cytosol)
   Genes: k141_41_21
   Rhea 30295, 30296; KEGG R00430; MetaNetX MNXR100460

102. Ribonucleoside-diphosphate reductase (ADP), EC 1.17.4.1
   ADP + Reduced thioredoxin → DADP + H2O + Oxidized thioredoxin  (cytosol)
   Genes: k141_111_41 or k141_11_12 or k141_56_29 or k141_75_42 or k141_75_95
   KEGG R02017; MetaNetX MNXR104060

103. Deoxyadenylate kinase, EC 2.7.4.11, 2.7.4.13, 2.7.4.3
   ATP + DAMP ⇌ ADP + DADP  (cytosol)
   Genes: k141_70_44
   Rhea 23100, 23101; KEGG R01547; MetaNetX MNXR96117

104. Nucleoside-diphosphate kinase (ATP:dADP), EC 2.7.4.6
   ATP + DADP ⇌ ADP + DATP  (cytosol)
   Genes: k141_17_77 or k141_70_44
   Rhea 27674, 27675; KEGG R01137; MetaNetX MNXR101940

105. DATP amine hydrolysis (spontaneous)
   DATP + H2O + H+ → DITP(4-) + Ammonium  (cytosol)
   Genes: none (spontaneous)
   MetaNetX MNXR97174

106. Nucleoside-triphosphatase (dITP)
   DITP(4-) + H2O → DIDP; 2'-deoxyinosine-5'-diphosphate(3-) + H+ + Phosphate  (cytosol)
   Genes: k141_67_95
   Rhea 30859, 30860; MetaNetX MNXR102040

107. Nucleoside triphosphate pyrophosphorylase (ditp), EC 3.6.1.-, 3.6.1.66
   DITP(4-) + H2O → DIMP C10H12N4O7P + H+ + Diphosphate  (cytosol)
   Genes: k141_67_95 or k141_70_87
   Rhea 28342, 28343; KEGG R03531; MetaNetX MNXR102050

108. 5'-nucleotidase (dIMP)
   DIMP C10H12N4O7P + H2O → Deoxyinosine + Phosphate  (cytosol)
   Genes: k141_17_154
   Rhea 29383, 29384; MetaNetX MNXR102031

109. Nucleoside triphosphate pyrophosphorylase (datp), EC 3.6.1.19, 3.6.1.9
   DATP + H2O → DAMP + H+ + Diphosphate  (cytosol)
   Genes: k141_70_87
   Rhea 28334, 28335; MetaNetX MNXR97173

110. 5'-nucleotidase (dAMP), EC 3.1.3.5, 3.1.3.89
   DAMP + H2O → Deoxyadenosine + Phosphate  (cytosol)
   Genes: k141_114_135 or k141_17_154 or k141_97_21
   Rhea 29371, 29372; KEGG R02088; MetaNetX MNXR102036

111. Deoxyadenosine deaminase, EC 3.5.4.4
   Deoxyadenosine + H2O + H+ → Deoxyinosine + Ammonium  (cytosol)
   Genes: k141_75_37
   Rhea 28190, 28191; KEGG R02556; MetaNetX MNXR97076

112. Ribonucleoside-diphosphate reductase (GDP), EC 1.17.4.1
   GDP + Reduced thioredoxin → DGDP + H2O + Oxidized thioredoxin  (cytosol)
   Genes: k141_111_41 or k141_11_12 or k141_56_29 or k141_75_42 or k141_75_95
   KEGG R02019; MetaNetX MNXR104062

113. Deoxyguanylate kinase (dGMP:ATP), EC 2.7.4.12, 2.7.4.13, 2.7.4.8
   ATP + DGMP ⇌ ADP + DGDP  (cytosol)
   Genes: k141_110_43
   Rhea 12697, 12698; KEGG R02090; MetaNetX MNXR97320

114. Nucleoside-diphosphate kinase (ATP:dGDP), EC 2.7.4.6
   ATP + DGDP ⇌ ADP + DGTP  (cytosol)
   Genes: k141_17_77 or k141_70_44
   Rhea 27690, 27691; KEGG R01857; MetaNetX MNXR96118

115. Nucleoside triphosphate pyrophosphorylase (dgtp), EC 3.6.1.-, 3.6.1.19, 3.6.1.9
   DGTP + H2O → DGMP + H+ + Diphosphate  (cytosol)
   Genes: k141_41_51 or k141_70_87
   Rhea 28362, 28363; KEGG R01855; MetaNetX MNXR102049

116. 5'-nucleotidase (dGMP), EC 3.1.3.5, 3.1.3.89
   DGMP + H2O → Deoxyguanosine + Phosphate  (cytosol)
   Genes: k141_114_135 or k141_17_154
   Rhea 29379, 29380; KEGG R01968; MetaNetX MNXR102038

117. Nucleoside triphosphate tripolyhydrolase, EC 3.1.5.1
   DGTP + H2O → Deoxyguanosine + Inorganic triphosphate  (cytosol)
   Genes: k141_67_412
   Rhea 15193, 15194; KEGG R01856; MetaNetX MNXR102057

118. Ribonucleoside-diphosphate reductase (UDP), EC 1.17.4.1
   Reduced thioredoxin + UDP → DUDP + H2O + Oxidized thioredoxin  (cytosol)
   Genes: k141_111_41 or k141_11_12 or k141_56_29 or k141_75_42 or k141_75_95
   KEGG R02018; MetaNetX MNXR104066

119. Ribonucleoside triphosphate reductase  ATP, EC 1.17.4.2
   ATP + Reduced thioredoxin → DATP + H2O + Oxidized thioredoxin  (cytosol)
   Genes: k141_110_19 or k141_75_42
   KEGG R02014; MetaNetX MNXR104070

120. Ribonucleoside-triphosphate reductase (ATP) (flavodoxin)
   ATP + Flavodoxin (reduced) - obsolete → DATP + Flavodoxin (oxidized) - obsolete + H2O  (cytosol)
   Genes: (k141_110_19 and k141_114_54) or (k141_110_19 and k141_24_38) or (k141_110_19 and k141_110_20 and k141_114_54) or (k141_110_19 and k141_110_20 and k141_24_38)
   MetaNetX MNXR104071

121. Ribonucleoside triphosphate reductase  GTP, EC 1.17.4.2
   GTP + Reduced thioredoxin → DGTP + H2O + Oxidized thioredoxin  (cytosol)
   Genes: k141_110_19 or k141_75_42
   KEGG R02020; MetaNetX MNXR104073

122. Ribonucleoside-triphosphate reductase (GTP) (flavodoxin)
   Flavodoxin (reduced) - obsolete + GTP → DGTP + Flavodoxin (oxidized) - obsolete + H2O  (cytosol)
   Genes: (k141_110_19 and k141_114_54) or (k141_110_19 and k141_24_38) or (k141_110_19 and k141_110_20 and k141_114_54) or (k141_110_19 and k141_110_20 and k141_24_38)
   MetaNetX MNXR104074

Genes: k141_50_88, k141_17_154, k141_75_37, k141_70_44, k141_41_70, k141_41_51, k141_114_105, k141_50_112, k141_67_215, k141_70_45, k141_105_351, k141_101_79, k141_33_28, k141_82_10, k141_85_32, k141_98_8, k141_101_26, k141_107_47, k141_61_15, k141_110_43, k141_20_4, k141_24_46, k141_29_64, k141_29_8, k141_71_36, k141_107_45, k141_75_2, k141_76_38, k141_85_263, k141_67_413, k141_70_87, k141_17_149, k141_114_59, k141_17_77, k141_110_44, k141_114_135, k141_97_21, k141_75_25, k141_67_95, k141_104_40, k141_23_1, k141_67_348, k141_75_18, k141_104_28, k141_75_74, k141_17_126, k141_63_16, k141_67_412, k141_83_90, k141_41_21, k141_111_41, k141_11_12, k141_56_29, k141_75_42, k141_75_95, k141_110_19, k141_114_54, k141_24_38, k141_110_20, k141_101_12, k141_75_28, k141_41_79

Subsystem: Nucleotide Salvage Pathway